One subsystem of Lactobacillus brevis strain EF (Tjmoutinho/Lactobacillus), a genome-scale metabolic model of Levilactobacillus brevis: 6 reactions and 6 genes.
The model file names no subsystems; reactions are grouped by the subsystem or pathway that their identifiers have in BiGG, VMH, KEGG or MetaCyc, so a group may be only a fragment of its pathway.

1. acetyl-CoA:L-serine O-acetyltransferase, EC 2.3.1.30
   Acetyl-CoA + L-Serine → CoA + O-Acetyl-L-serine  (cytosol)
   Genes: 1580__SBML_DOTpSBML_DOT__peg_._271

2. Methylthioadenosine methylthioribohydrolase, EC 3.2.2.16, 3.2.2.9
   H2O + 5-Methylthioadenosine ⇌ Adenine + 5-Methylthio-D-ribose  (cytosol)
   Genes: 1580__SBML_DOTpSBML_DOT__peg_._1183 and 1580__SBML_DOTpSBML_DOT__peg_._1183

3. S-Adenosyl-L-homocysteine homocysteinylribohydrolase, EC 3.2.2.9
   H2O + S-Adenosyl-homocysteine ⇌ Adenine + S-Ribosylhomocysteine  (cytosol)
   Genes: 1580__SBML_DOTpSBML_DOT__peg_._1183 and 1580__SBML_DOTpSBML_DOT__peg_._1183

4. ATP:L-methionine S-adenosyltransferase, EC 2.5.1.6
   H2O + ATP + L-Methionine → Phosphate + PPi + S-Adenosyl-L-methionine + H+  (cytosol)
   Genes: 1580__SBML_DOTpSBML_DOT__peg_._1030

5. 3-Mercaptolactate:NAD+ oxidoreductase, EC 1.1.1.27
   NAD + 3-Mercaptolactate ⇌ NADH + H+ + Mercaptopyruvate  (cytosol)
   Genes: 1580__SBML_DOTpSBML_DOT__peg_._1216 or 1580__SBML_DOTpSBML_DOT__peg_._2460

6. S-Adenosyl-L-homocysteine hydrolase, EC 3.3.1.1
   H2O + S-Adenosyl-homocysteine ⇌ Homocysteine + Adenosine  (cytosol)
   Genes: 1580__SBML_DOTpSBML_DOT__peg_._1844

Genes: 1580__SBML_DOTpSBML_DOT__peg_._271, 1580__SBML_DOTpSBML_DOT__peg_._1183, 1580__SBML_DOTpSBML_DOT__peg_._1030, 1580__SBML_DOTpSBML_DOT__peg_._1216, 1580__SBML_DOTpSBML_DOT__peg_._2460, 1580__SBML_DOTpSBML_DOT__peg_._1844

Subsystem: Cysteine and methionine metabolism